A KEGG organism pathway
Organism: Chryseobacterium sp. IHB B 17019 (Prokaryotes > Bacteria > Bacteroidota > Chryseobacterium)
The steps and any description are KEGG's general ones. This genome's genes are matched to them by orthology.

[Reaction sequence 1]
1. ADP => dADP. dADP + Thioredoxin disulfide + H2O <=> Thioredoxin + ADP (R02017, EC 1.17.4.1). Catalysed by ribonucleoside-diphosphate reductase alpha chain: ATE47_11475; ribonucleoside-diphosphate reductase beta chain: ATE47_11465.
2. dADP <=> dATP. ATP + dADP <=> ADP + dATP (R01137, EC 2.7.4.6). Catalysed by nucleoside-diphosphate kinase: ATE47_06235.
3. New starting compound: GDP => dGDP. dGDP + Thioredoxin disulfide + H2O <=> GDP + Thioredoxin (R02019, EC 1.17.4.1). Catalysed by ribonucleoside-diphosphate reductase alpha chain: ATE47_11475; ribonucleoside-diphosphate reductase beta chain: ATE47_11465.
4. dGDP <=> dGTP. ATP + dGDP <=> ADP + dGTP (R01857, EC 2.7.4.6). Catalysed by nucleoside-diphosphate kinase: ATE47_06235.
5. New starting compound: CDP => dCDP. dCDP + Thioredoxin disulfide + H2O <=> Thioredoxin + CDP (R02024, EC 1.17.4.1). Catalysed by ribonucleoside-diphosphate reductase alpha chain: ATE47_11475; ribonucleoside-diphosphate reductase beta chain: ATE47_11465.
6. dCDP <=> dCTP. ATP + dCDP <=> ADP + dCTP (R02326, EC 2.7.4.6). Catalysed by nucleoside-diphosphate kinase: ATE47_06235.
7. New starting compound: UDP <=> dUDP. dUDP + Thioredoxin disulfide + H2O <=> Thioredoxin + UDP (R02018, EC 1.17.4.1). Catalysed by ribonucleoside-diphosphate reductase alpha chain: ATE47_11475; ribonucleoside-diphosphate reductase beta chain: ATE47_11465.
8. dUDP <=> dUTP. ATP + dUDP <=> ADP + dUTP (R02331, EC 2.7.4.6). Catalysed by nucleoside-diphosphate kinase: ATE47_06235.

[Reaction sequence 2]
1. IMP => Xanthosine 5'-phosphate. IMP + NAD+ + H2O <=> Xanthosine 5'-phosphate + NADH + H+ (R01130, EC 1.1.1.205). Catalysed by IMP dehydrogenase: ATE47_13930.
2. Xanthosine 5'-phosphate => GMP. ATP + Xanthosine 5'-phosphate + Ammonia <=> AMP + Diphosphate + GMP (R01230, EC 6.3.5.2). Catalysed by GMP synthase (glutamine-hydrolysing): guaA (ATE47_05195). Alternatively: ATP + Xanthosine 5'-phosphate + L-Glutamine + H2O <=> AMP + Diphosphate + GMP + L-Glutamate (R01231, EC 6.3.5.2). Catalysed by GMP synthase (glutamine-hydrolysing): guaA.
3. GMP <=> GDP. ATP + GMP <=> ADP + GDP (R00332, EC 2.7.4.8). Catalysed by guanylate kinase: ATE47_12220.
4. GDP <=> GTP. ATP + GDP <=> ADP + GTP (R00330, EC 2.7.4.6). Catalysed by nucleoside-diphosphate kinase: ATE47_06235.

[Reaction sequence 3]
1. UMP <=> UDP. ATP + UMP <=> ADP + UDP (R00158, EC 2.7.4.22). Catalysed by uridylate kinase: pyrH (ATE47_06870).
2. UDP <=> UTP. ATP + UDP <=> ADP + UTP (R00156, EC 2.7.4.6). Catalysed by nucleoside-diphosphate kinase: ATE47_06235.
3. UTP => CTP. ATP + UTP + Ammonia <=> ADP + Orthophosphate + CTP (R00571, EC 6.3.4.2). Catalysed by CTP synthase: ATE47_12805. Alternatively: ATP + UTP + L-Glutamine + H2O <=> ADP + Orthophosphate + CTP + L-Glutamate (R00573, EC 6.3.4.2). Catalysed by CTP synthase: ATE47_12805.
4. CTP <=> CDP. ATP + CDP <=> ADP + CTP (R00570, EC 2.7.4.6). Catalysed by nucleoside-diphosphate kinase: ATE47_06235.

[Reaction sequence 4]
1. IMP => N6-(1,2-Dicarboxyethyl)-AMP. GTP + IMP + L-Aspartate <=> GDP + Orthophosphate + N6-(1,2-Dicarboxyethyl)-AMP (R01135, EC 6.3.4.4). Catalysed by adenylosuccinate synthase: ATE47_02640.
2. N6-(1,2-Dicarboxyethyl)-AMP => AMP. N6-(1,2-Dicarboxyethyl)-AMP <=> Fumarate + AMP (R01083, EC 4.3.2.2). Catalysed by adenylosuccinate lyase: ATE47_09235.
3. AMP <=> ADP. ATP + AMP <=> 2 ADP (R00127, EC 2.7.4.3). Catalysed by adenylate kinase: ATE47_02605.
4. ADP <=> ATP. ATP + NDP <=> ADP + Nucleoside triphosphate (R00331, EC 2.7.4.6). Catalysed by nucleoside-diphosphate kinase: ATE47_06235.

[Reaction sequence 5 (genes listed for only part of it)]
1. UDP <=> dUDP. Reaction R02018 (ATE47_11475, ATE47_11465), as in step 7 of reaction sequence 1.
2. dUDP <=> dUTP. Reaction R02331 (ATE47_06235), as in step 8 of reaction sequence 1.
3. dUTP => dUMP. Reaction R02100. No gene is listed for this step.
4. dUMP => dTMP. dUMP + 5,10-Methylenetetrahydrofolate <=> Dihydrofolate + dTMP (R02101, EC 2.1.1.45). Catalysed by thymidylate synthase: ATE47_10605.
5. dTMP => dTDP. Reaction R02094. No gene is listed for this step.
6. dTDP <=> dTTP. ATP + dTDP <=> ADP + dTTP (R02093, EC 2.7.4.6). Catalysed by nucleoside-diphosphate kinase: ATE47_06235.

[Reaction sequence 6 (genes listed for only part of it)]
1. GMP => Guanosine. GMP + H2O <=> Guanosine + Orthophosphate (R01227, EC 3.1.3.5). Catalysed by 5'-nucleotidase: ATE47_00815; 5'/3'-nucleotidase: ATE47_16970.
2. Guanosine <=> Guanine. Guanosine + Orthophosphate <=> Guanine + alpha-D-Ribose 1-phosphate (R02147, EC 2.4.2.1). Catalysed by purine-nucleoside phosphorylase: ATE47_13015; purine-nucleoside phosphorylase: ATE47_00570.
3. Guanine => Xanthine. Reaction R01676. No gene is listed for this step.
4. Xanthine => Urate. Reaction R02103 or R02107. No gene is listed for this step.

[Further reactions]
* IMP => Inosine. IMP + H2O <=> Inosine + Orthophosphate (R01126, EC 3.1.3.5). Catalysed by 5'-nucleotidase: ATE47_00815; 5'/3'-nucleotidase: ATE47_16970.
* AMP => Adenosine. AMP + H2O <=> Adenosine + Orthophosphate (R00183, EC 3.1.3.5). Catalysed by 5'-nucleotidase: ATE47_00815; 5'/3'-nucleotidase: ATE47_16970.
* Inosine <=> Hypoxanthine. Inosine + Orthophosphate <=> Hypoxanthine + alpha-D-Ribose 1-phosphate (R01863, EC 2.4.2.1). Catalysed by purine-nucleoside phosphorylase: ATE47_13015; purine-nucleoside phosphorylase: ATE47_00570.
* Adenine <=> AMP. AMP + Diphosphate <=> Adenine + 5-Phospho-alpha-D-ribose 1-diphosphate (R00190, EC 2.4.2.7). Catalysed by adenine phosphoribosyltransferase: ATE47_16360.
* Hypoxanthine => IMP. IMP + Diphosphate <=> Hypoxanthine + 5-Phospho-alpha-D-ribose 1-diphosphate (R01132, EC 2.4.2.8). Catalysed by hypoxanthine phosphoribosyltransferase: ATE47_02610.
* GMP => IMP. IMP + Ammonia + NADP+ <=> GMP + NADPH + H+ (R01134, EC 1.7.1.7). Catalysed by GMP reductase: ATE47_16990.
* dGTP => Deoxyguanosine. dGTP + H2O <=> Deoxyguanosine + Triphosphate (R01856, EC 3.1.5.1). Catalysed by dGTPase: ATE47_08805.
* dGMP => Deoxyguanosine. dGMP + H2O <=> Deoxyguanosine + Orthophosphate (R01968, EC 3.1.3.5). Catalysed by 5'-nucleotidase: ATE47_00815; 5'/3'-nucleotidase: ATE47_16970.
* Deoxyguanosine <=> Guanine. Deoxyguanosine + Orthophosphate <=> Guanine + 2-Deoxy-D-ribose 1-phosphate (R01969, EC 2.4.2.1). Catalysed by purine-nucleoside phosphorylase: ATE47_13015; purine-nucleoside phosphorylase: ATE47_00570.
* Guanine => GMP. GMP + Diphosphate <=> Guanine + 5-Phospho-alpha-D-ribose 1-diphosphate (R01229, EC 2.4.2.8). Catalysed by hypoxanthine phosphoribosyltransferase: ATE47_02610.
* dGMP <=> dGDP. ATP + dGMP <=> ADP + dGDP (R02090, EC 2.7.4.8). Catalysed by guanylate kinase: ATE47_12220.
* Uracil => UMP. UMP + Diphosphate <=> Uracil + 5-Phospho-alpha-D-ribose 1-diphosphate (R00966, EC 2.4.2.9). Catalysed by uracil phosphoribosyltransferase: ATE47_11845.
* UMP => Uridine. UMP + H2O <=> Uridine + Orthophosphate (R00963, EC 3.1.3.5). Catalysed by 5'-nucleotidase: ATE47_00815; 5'/3'-nucleotidase: ATE47_16970.
* Uridine => UMP. ATP + Uridine <=> ADP + UMP (R00964, EC 2.7.1.48). Catalysed by uridine kinase: ATE47_08060.
* Uridine => UMP. GTP + Uridine <=> GDP + UMP (R00968, EC 2.7.1.48). Catalysed by uridine kinase: ATE47_08060.
* Uridine <=> Uracil. Uridine + Orthophosphate <=> Uracil + alpha-D-Ribose 1-phosphate (R01876, EC 2.4.2.3). Catalysed by uridine phosphorylase: ATE47_06480.
* CMP => Cytidine. CMP + H2O <=> Cytidine + Orthophosphate (R00511, EC 3.1.3.5). Catalysed by 5'-nucleotidase: ATE47_00815; 5'/3'-nucleotidase: ATE47_16970.
* Cytidine => CMP. ATP + Cytidine <=> ADP + CMP (R00513, EC 2.7.1.48). Catalysed by uridine kinase: ATE47_08060.
* CMP <=> CDP. ATP + CMP <=> ADP + CDP (R00512, EC 2.7.4.25). Catalysed by CMP/dCMP kinase: ATE47_06860.
* Cytidine => CMP. GTP + Cytidine <=> GDP + CMP (R00517, EC 2.7.1.48). Catalysed by uridine kinase: ATE47_08060.
* Cytidine => Uridine. Cytidine + H2O <=> Uridine + Ammonia (R01878, EC 3.5.4.5). Catalysed by cytidine deaminase: ATE47_10710.
* dCMP => dUMP. dCMP + H2O <=> dUMP + Ammonia (R01663, EC 3.5.4.12). Catalysed by dCMP deaminase: ATE47_18340.
* dUMP => Deoxyuridine. dUMP + H2O <=> Deoxyuridine + Orthophosphate (R02102, EC 3.1.3.5). Catalysed by 5'-nucleotidase: ATE47_00815; 5'/3'-nucleotidase: ATE47_16970.
* Deoxyuridine => dUMP. ATP + Deoxyuridine <=> ADP + dUMP (R02099, EC 2.7.1.21). Catalysed by thymidine kinase: ATE47_17025.
* dCMP => Deoxycytidine. dCMP + H2O <=> Deoxycytidine + Orthophosphate (R01664, EC 3.1.3.5). Catalysed by 5'-nucleotidase: ATE47_00815; 5'/3'-nucleotidase: ATE47_16970.
* Deoxycytidine => dCMP. ATP + Deoxycytidine <=> ADP + dCMP (R01666, EC 2.7.1.74). Catalysed by deoxyadenosine/deoxycytidine kinase: ATE47_09290.
* dCMP <=> dCDP. ATP + dCMP <=> ADP + dCDP (R01665, EC 2.7.4.25). Catalysed by CMP/dCMP kinase: ATE47_06860.
* Deoxycytidine => Deoxyuridine. Deoxycytidine + H2O <=> Deoxyuridine + Ammonia (R02485, EC 3.5.4.5). Catalysed by cytidine deaminase: ATE47_10710.
* dTMP => Thymidine. dTMP + H2O <=> Thymidine + Orthophosphate (R01569, EC 3.1.3.5). Catalysed by 5'-nucleotidase: ATE47_00815; 5'/3'-nucleotidase: ATE47_16970.
* Thymidine => dTMP. ATP + Thymidine <=> ADP + dTMP (R01567, EC 2.7.1.21). Catalysed by thymidine kinase: ATE47_17025.
* dTTP => dTMP. dTTP + H2O <=> dTMP + Diphosphate (R11323, EC 3.6.1.-). Catalysed by nucleoside triphosphate pyrophosphatase: ATE47_17100.
* Adenosine <=> Adenine. Adenosine + Orthophosphate <=> Adenine + alpha-D-Ribose 1-phosphate (R01561, EC 2.4.2.1). Catalysed by purine-nucleoside phosphorylase: ATE47_13015; purine-nucleoside phosphorylase: ATE47_00570.
* Xanthine => Xanthosine 5'-phosphate. Xanthosine 5'-phosphate + Diphosphate <=> Xanthine + 5-Phospho-alpha-D-ribose 1-diphosphate (R02142, EC 2.4.2.8). Catalysed by hypoxanthine phosphoribosyltransferase: ATE47_02610.
* Xanthosine 5'-phosphate => Xanthosine. Xanthosine 5'-phosphate + H2O <=> Xanthosine + Orthophosphate (R02719, EC 3.1.3.5). Catalysed by 5'-nucleotidase: ATE47_00815; 5'/3'-nucleotidase: ATE47_16970.
* Xanthosine <=> Xanthine. Xanthosine + Orthophosphate <=> Xanthine + alpha-D-Ribose 1-phosphate (R02297, EC 2.4.2.1). Catalysed by purine-nucleoside phosphorylase: ATE47_13015; purine-nucleoside phosphorylase: ATE47_00570.
* UTP => UMP. UTP + H2O <=> UMP + Diphosphate (R00662, EC 3.6.1.-). Catalysed by nucleoside triphosphate pyrophosphatase: ATE47_17100.
* CTP => CMP. CTP + H2O <=> CMP + Diphosphate (R00515, EC 3.6.1.-). Catalysed by nucleoside triphosphate pyrophosphatase: ATE47_17100.
* XTP => Xanthosine 5'-phosphate. XTP + H2O <=> Xanthosine 5'-phosphate + Diphosphate (R02720, EC 3.6.1.66). Catalysed by XTP/dITP diphosphohydrolase: ATE47_04435.
* dIDP <=> dITP. ATP + dIDP <=> ADP + dITP (R03530, EC 2.7.4.6). Catalysed by nucleoside-diphosphate kinase: ATE47_06235.
* dITP => 2'-Deoxyinosine 5'-phosphate. dITP + H2O <=> 2'-Deoxyinosine 5'-phosphate + Diphosphate (R03531, EC 3.6.1.66). Catalysed by XTP/dITP diphosphohydrolase: ATE47_04435.
* 2'-Deoxyinosine 5'-phosphate => Deoxyinosine. 2'-Deoxyinosine 5'-phosphate + H2O <=> Deoxyinosine + Orthophosphate (R12958, EC 3.1.3.5). Catalysed by 5'-nucleotidase: ATE47_00815; 5'/3'-nucleotidase: ATE47_16970.
* Deoxyinosine <=> Hypoxanthine. Deoxyinosine + Orthophosphate <=> Hypoxanthine + 2-Deoxy-D-ribose 1-phosphate (R02748, EC 2.4.2.1). Catalysed by purine-nucleoside phosphorylase: ATE47_13015; purine-nucleoside phosphorylase: ATE47_00570.
* IDP <=> ITP. ATP + IDP <=> ADP + ITP (R00722, EC 2.7.4.6). Catalysed by nucleoside-diphosphate kinase: ATE47_06235.
* dAMP <=> dADP. ATP + dAMP <=> ADP + dADP (R01547, EC 2.7.4.3). Catalysed by adenylate kinase: ATE47_02605.
* dAMP => Deoxyadenosine. dAMP + H2O <=> Deoxyadenosine + Orthophosphate (R02088, EC 3.1.3.5). Catalysed by 5'-nucleotidase: ATE47_00815; 5'/3'-nucleotidase: ATE47_16970.
* Deoxyadenosine => dAMP. ATP + Deoxyadenosine <=> ADP + dAMP (R02089, EC 2.7.1.76). Catalysed by deoxyadenosine/deoxycytidine kinase: ATE47_09290.
* Deoxyadenosine <=> Adenine. Deoxyadenosine + Orthophosphate <=> Adenine + 2-Deoxy-D-ribose 1-phosphate (R02557, EC 2.4.2.1). Catalysed by purine-nucleoside phosphorylase: ATE47_13015; purine-nucleoside phosphorylase: ATE47_00570.

The pathway described above: Nucleotide metabolism - Chryseobacterium sp. IHB B 17019
KEGG pathway cih01232
Class: Pathway map

[Modules complete in this genome]
* Adenine ribonucleotide biosynthesis, IMP => ADP,ATP (M00049)
* Guanine ribonucleotide biosynthesis, IMP => GDP,GTP (M00050)
* Pyrimidine ribonucleotide biosynthesis, UMP => UDP/UTP,CDP/CTP (M00052)
* Deoxyribonucleotide biosynthesis, ADP/GDP/CDP/UDP => dATP/dGTP/dCTP/dUTP (M00053)
